A KEGG organism pathway
Organism: Xanthomonas oryzae pv. oryzae PXO99A (Prokaryotes > Bacteria > other Gammaproteobacteria > Xanthomonas)
Derived from the reference map by orthology, which does not show that the pathway is active here.

[Reaction sequence 1]
Step 1: Acetyl-[acyl-carrier protein] + Malonyl-[acyl-carrier protein] => Acetoacetyl-[acp]. Acetyl-[acyl-carrier protein] + Malonyl-[acyl-carrier protein] <=> Acetoacetyl-[acp] + CO2 + Acyl-carrier protein (R04355, EC 2.3.1.179, 2.3.1.41). Catalysed by 3-oxoacyl-[acyl-carrier-protein] synthase I: PXO_02883, PXO_03137; 3-oxoacyl-[acyl-carrier-protein] synthase II: PXO_02711.
Step 2: Acetoacetyl-[acp] <=> (3R)-3-Hydroxybutanoyl-[acyl-carrier protein]. (3R)-3-Hydroxybutanoyl-[acyl-carrier protein] + NADP+ <=> Acetoacetyl-[acp] + NADPH + H+ (R04533, EC 1.1.1.100). Catalysed by 3-oxoacyl-[acyl-carrier protein] reductase: PXO_02878, PXO_03629, fabG (PXO_02709).
Step 3: (3R)-3-Hydroxybutanoyl-[acyl-carrier protein] <=> But-2-enoyl-[acyl-carrier protein]. (3R)-3-Hydroxybutanoyl-[acyl-carrier protein] <=> But-2-enoyl-[acyl-carrier protein] + H2O (R04428, EC 4.2.1.59). Catalysed by 3-hydroxyacyl-[acyl-carrier protein] dehydratase / trans-2-decenoyl-[acyl-carrier protein] isomerase: fabA (PXO_03138); 3-hydroxyacyl-[acyl-carrier-protein] dehydratase: fabZ (PXO_01118).
Step 4: But-2-enoyl-[acyl-carrier protein] <=> Butyryl-[acp]. Butyryl-[acp] + NAD+ <=> But-2-enoyl-[acyl-carrier protein] + NADH + H+ (R04429, EC 1.3.1.9). Catalysed by enoyl-[acyl-carrier protein] reductase / trans-2-enoyl-CoA reductase (NAD+): PXO_03458.
Step 5: Butyryl-[acp] + Malonyl-[acyl-carrier protein] => 3-Oxohexanoyl-[acp]. Butyryl-[acp] + Malonyl-[acyl-carrier protein] <=> 3-Oxohexanoyl-[acp] + CO2 + Acyl-carrier protein (R04952, EC 2.3.1.179, 2.3.1.41). Catalysed by 3-oxoacyl-[acyl-carrier-protein] synthase I: PXO_02883, PXO_03137; 3-oxoacyl-[acyl-carrier-protein] synthase II: PXO_02711.
Step 6: 3-Oxohexanoyl-[acp] <=> (3R)-3-Hydroxyhexanoyl-[acyl-carrier protein]. (3R)-3-Hydroxyhexanoyl-[acyl-carrier protein] + NADP+ <=> 3-Oxohexanoyl-[acp] + NADPH + H+ (R04953, EC 1.1.1.100). Catalysed by 3-oxoacyl-[acyl-carrier protein] reductase: PXO_02878, PXO_03629, fabG.
Step 7: (3R)-3-Hydroxyhexanoyl-[acyl-carrier protein] <=> trans-Hex-2-enoyl-[acp]. (3R)-3-Hydroxyhexanoyl-[acyl-carrier protein] <=> trans-Hex-2-enoyl-[acp] + H2O (R04954, EC 4.2.1.59). Catalysed by 3-hydroxyacyl-[acyl-carrier protein] dehydratase / trans-2-decenoyl-[acyl-carrier protein] isomerase: fabA; 3-hydroxyacyl-[acyl-carrier-protein] dehydratase: fabZ.
Step 8: trans-Hex-2-enoyl-[acp] <=> Hexanoyl-[acp]. Hexanoyl-[acp] + NAD+ <=> trans-Hex-2-enoyl-[acp] + NADH + H+ (R04955, EC 1.3.1.9). Catalysed by enoyl-[acyl-carrier protein] reductase / trans-2-enoyl-CoA reductase (NAD+): PXO_03458.
Step 9: Hexanoyl-[acp] + Malonyl-[acyl-carrier protein] => 3-Oxooctanoyl-[acp]. Hexanoyl-[acp] + Malonyl-[acyl-carrier protein] <=> 3-Oxooctanoyl-[acp] + CO2 + Acyl-carrier protein (R04957, EC 2.3.1.179, 2.3.1.41). Catalysed by 3-oxoacyl-[acyl-carrier-protein] synthase I: PXO_02883, PXO_03137; 3-oxoacyl-[acyl-carrier-protein] synthase II: PXO_02711.
Step 10: 3-Oxooctanoyl-[acp] <=> (3R)-3-Hydroxyoctanoyl-[acyl-carrier protein]. (3R)-3-Hydroxyoctanoyl-[acyl-carrier protein] + NADP+ <=> 3-Oxooctanoyl-[acp] + NADPH + H+ (R04536, EC 1.1.1.100). Catalysed by 3-oxoacyl-[acyl-carrier protein] reductase: PXO_02878, PXO_03629, fabG.
Step 11: (3R)-3-Hydroxyoctanoyl-[acyl-carrier protein] <=> trans-Oct-2-enoyl-[acp]. (3R)-3-Hydroxyoctanoyl-[acyl-carrier protein] <=> trans-Oct-2-enoyl-[acp] + H2O (R04537, EC 4.2.1.59). Catalysed by 3-hydroxyacyl-[acyl-carrier protein] dehydratase / trans-2-decenoyl-[acyl-carrier protein] isomerase: fabA; 3-hydroxyacyl-[acyl-carrier-protein] dehydratase: fabZ.
Step 12: trans-Oct-2-enoyl-[acp] <=> Octanoyl-[acp]. Octanoyl-[acp] + NAD+ <=> trans-Oct-2-enoyl-[acp] + NADH + H+ (R04958, EC 1.3.1.9). Catalysed by enoyl-[acyl-carrier protein] reductase / trans-2-enoyl-CoA reductase (NAD+): PXO_03458.
Step 13: Octanoyl-[acp] + Malonyl-[acyl-carrier protein] => 3-Oxodecanoyl-[acp]. Octanoyl-[acp] + Malonyl-[acyl-carrier protein] <=> 3-Oxodecanoyl-[acp] + CO2 + Acyl-carrier protein (R04960, EC 2.3.1.179, 2.3.1.41). Catalysed by 3-oxoacyl-[acyl-carrier-protein] synthase I: PXO_02883, PXO_03137; 3-oxoacyl-[acyl-carrier-protein] synthase II: PXO_02711.
Step 14: 3-Oxodecanoyl-[acp] <=> (3R)-3-Hydroxydecanoyl-[acyl-carrier protein]. (3R)-3-Hydroxydecanoyl-[acyl-carrier protein] + NADP+ <=> 3-Oxodecanoyl-[acp] + NADPH (R04534, EC 1.1.1.100). Catalysed by 3-oxoacyl-[acyl-carrier protein] reductase: PXO_02878, PXO_03629, fabG.
Step 15: (3R)-3-Hydroxydecanoyl-[acyl-carrier protein] <=> trans-Dec-2-enoyl-[acp]. (3R)-3-Hydroxydecanoyl-[acyl-carrier protein] <=> trans-Dec-2-enoyl-[acp] + H2O (R04535, EC 4.2.1.59). Catalysed by 3-hydroxyacyl-[acyl-carrier protein] dehydratase / trans-2-decenoyl-[acyl-carrier protein] isomerase: fabA; 3-hydroxyacyl-[acyl-carrier-protein] dehydratase: fabZ.
Step 16: trans-Dec-2-enoyl-[acp] <=> Decanoyl-[acp]. Decanoyl-[acp] + NAD+ <=> trans-Dec-2-enoyl-[acp] + NADH + H+ (R04961, EC 1.3.1.9). Catalysed by enoyl-[acyl-carrier protein] reductase / trans-2-enoyl-CoA reductase (NAD+): PXO_03458.
Step 17: Decanoyl-[acp] + Malonyl-[acyl-carrier protein] => 3-Oxododecanoyl-[acp]. Decanoyl-[acp] + Malonyl-[acyl-carrier protein] <=> 3-Oxododecanoyl-[acp] + CO2 + Acyl-carrier protein (R04963, EC 2.3.1.179, 2.3.1.41). Catalysed by 3-oxoacyl-[acyl-carrier-protein] synthase I: PXO_02883, PXO_03137; 3-oxoacyl-[acyl-carrier-protein] synthase II: PXO_02711.
Step 18: 3-Oxododecanoyl-[acp] <=> (3R)-3-Hydroxydodecanoyl-[acyl-carrier protein]. (3R)-3-Hydroxydodecanoyl-[acyl-carrier protein] + NADP+ <=> 3-Oxododecanoyl-[acp] + NADPH + H+ (R04964, EC 1.1.1.100). Catalysed by 3-oxoacyl-[acyl-carrier protein] reductase: PXO_02878, PXO_03629, fabG.
Step 19: (3R)-3-Hydroxydodecanoyl-[acyl-carrier protein] <=> trans-Dodec-2-enoyl-[acp]. (3R)-3-Hydroxydodecanoyl-[acyl-carrier protein] <=> trans-Dodec-2-enoyl-[acp] + H2O (R04965, EC 4.2.1.59). Catalysed by 3-hydroxyacyl-[acyl-carrier protein] dehydratase / trans-2-decenoyl-[acyl-carrier protein] isomerase: fabA; 3-hydroxyacyl-[acyl-carrier-protein] dehydratase: fabZ.
Step 20: trans-Dodec-2-enoyl-[acp] <=> Dodecanoyl-[acyl-carrier protein]. Dodecanoyl-[acyl-carrier protein] + NAD+ <=> trans-Dodec-2-enoyl-[acp] + NADH + H+ (R04724, EC 1.3.1.9). Catalysed by enoyl-[acyl-carrier protein] reductase / trans-2-enoyl-CoA reductase (NAD+): PXO_03458.
Step 21: Dodecanoyl-[acyl-carrier protein] + Malonyl-[acyl-carrier protein] => 3-Oxotetradecanoyl-[acp]. Dodecanoyl-[acyl-carrier protein] + Malonyl-[acyl-carrier protein] <=> 3-Oxotetradecanoyl-[acp] + CO2 + Acyl-carrier protein (R04726, EC 2.3.1.179, 2.3.1.41). Catalysed by 3-oxoacyl-[acyl-carrier-protein] synthase I: PXO_02883, PXO_03137; 3-oxoacyl-[acyl-carrier-protein] synthase II: PXO_02711.
Step 22: 3-Oxotetradecanoyl-[acp] <=> (3R)-3-Hydroxytetradecanoyl-[acyl-carrier protein]. (3R)-3-Hydroxytetradecanoyl-[acyl-carrier protein] + NADP+ <=> 3-Oxotetradecanoyl-[acp] + NADPH + H+ (R04566, EC 1.1.1.100). Catalysed by 3-oxoacyl-[acyl-carrier protein] reductase: PXO_02878, PXO_03629, fabG.
Step 23: (3R)-3-Hydroxytetradecanoyl-[acyl-carrier protein] <=> trans-Tetradec-2-enoyl-[acp]. (3R)-3-Hydroxytetradecanoyl-[acyl-carrier protein] <=> trans-Tetradec-2-enoyl-[acp] + H2O (R04568, EC 4.2.1.59). Catalysed by 3-hydroxyacyl-[acyl-carrier protein] dehydratase / trans-2-decenoyl-[acyl-carrier protein] isomerase: fabA; 3-hydroxyacyl-[acyl-carrier-protein] dehydratase: fabZ.
Step 24: trans-Tetradec-2-enoyl-[acp] <=> Tetradecanoyl-[acp]. Tetradecanoyl-[acp] + NAD+ <=> trans-Tetradec-2-enoyl-[acp] + NADH + H+ (R04966, EC 1.3.1.9). Catalysed by enoyl-[acyl-carrier protein] reductase / trans-2-enoyl-CoA reductase (NAD+): PXO_03458.
Step 25: Tetradecanoyl-[acp] + Malonyl-[acyl-carrier protein] => 3-Oxohexadecanoyl-[acp]. Tetradecanoyl-[acp] + Malonyl-[acyl-carrier protein] <=> 3-Oxohexadecanoyl-[acp] + CO2 + Acyl-carrier protein (R04968, EC 2.3.1.179, 2.3.1.41). Catalysed by 3-oxoacyl-[acyl-carrier-protein] synthase I: PXO_02883, PXO_03137; 3-oxoacyl-[acyl-carrier-protein] synthase II: PXO_02711.
Step 26: 3-Oxohexadecanoyl-[acp] <=> (3R)-3-Hydroxypalmitoyl-[acyl-carrier protein]. (3R)-3-Hydroxypalmitoyl-[acyl-carrier protein] + NADP+ <=> 3-Oxohexadecanoyl-[acp] + NADPH + H+ (R04543, EC 1.1.1.100). Catalysed by 3-oxoacyl-[acyl-carrier protein] reductase: PXO_02878, PXO_03629, fabG.
Step 27: (3R)-3-Hydroxypalmitoyl-[acyl-carrier protein] <=> trans-Hexadec-2-enoyl-[acp]. (3R)-3-Hydroxypalmitoyl-[acyl-carrier protein] <=> trans-Hexadec-2-enoyl-[acp] + H2O (R04544, EC 4.2.1.59). Catalysed by 3-hydroxyacyl-[acyl-carrier protein] dehydratase / trans-2-decenoyl-[acyl-carrier protein] isomerase: fabA; 3-hydroxyacyl-[acyl-carrier-protein] dehydratase: fabZ.
Step 28: trans-Hexadec-2-enoyl-[acp] <=> Hexadecanoyl-[acp]. Hexadecanoyl-[acp] + NAD+ <=> trans-Hexadec-2-enoyl-[acp] + NADH + H+ (R04969, EC 1.3.1.9). Catalysed by enoyl-[acyl-carrier protein] reductase / trans-2-enoyl-CoA reductase (NAD+): PXO_03458.

[Reaction sequence 2 (genes listed for only part of it)]
Step 1: Acetyl-CoA <=> Malonyl-CoA. ATP + Acetyl-CoA + HCO3- <=> ADP + Orthophosphate + Malonyl-CoA (R00742, EC 6.4.1.2). Catalysed by acetyl-CoA carboxylase, biotin carboxylase subunit: accC (PXO_03004); acetyl-CoA carboxylase carboxyl transferase subunit alpha: accA (PXO_01820); acetyl-CoA carboxylase carboxyl transferase subunit beta: accD (PXO_01273); acetyl-CoA carboxylase biotin carboxyl carrier protein: accB (PXO_03006).
Step 2: Malonyl-CoA => Malonyl-[acyl-carrier protein]. Malonyl-CoA + Acyl-carrier protein <=> CoA + Malonyl-[acyl-carrier protein] (R01626, EC 2.3.1.39). Catalysed by [acyl-carrier-protein] S-malonyltransferase: fabD (PXO_02708).
Step 3: From the substrate of step 1: Acetyl-CoA => Acetyl-[acyl-carrier protein]. Reaction R01624. No gene is listed for this step.
Step 4: Acetyl-[acyl-carrier protein] + Malonyl-[acyl-carrier protein] => Acetoacetyl-[acp]. Reaction R04355 (PXO_02883, PXO_03137, PXO_02711), as in step 1 of reaction sequence 1.
* Alternative to steps 3-4: Acetyl-CoA + Malonyl-[acyl-carrier protein] => Acetoacetyl-[acp]. Acetyl-CoA + Malonyl-[acyl-carrier protein] <=> Acetoacetyl-[acp] + CoA + CO2 (R10707, EC 2.3.1.180). Catalysed by 3-oxoacyl-[acyl-carrier-protein] synthase III: PXO_02706, PXO_00990, PXO_06176.

[Further reactions]
* Hexadecanoic acid => Palmitoyl-CoA. ATP + Hexadecanoic acid + CoA <=> AMP + Palmitoyl-CoA + Diphosphate (R01280, EC 6.2.1.3). Catalysed by long-chain-fatty-acid---CoA ligase: rpfB (PXO_00067), PXO_02331.
* Acyl-[acyl-carrier protein] + Malonyl-[acyl-carrier protein] => 3-Oxoacyl-[acyl-carrier protein]. Acyl-[acyl-carrier protein] + Malonyl-[acyl-carrier protein] <=> 3-Oxoacyl-[acyl-carrier protein] + CO2 + Acyl-carrier protein (R02768, EC 2.3.1.179, 2.3.1.41). Catalysed by 3-oxoacyl-[acyl-carrier-protein] synthase I: PXO_02883, PXO_03137; 3-oxoacyl-[acyl-carrier-protein] synthase II: PXO_02711.
* 3-Oxoacyl-[acyl-carrier protein] <=> (3R)-3-Hydroxyacyl-[acyl-carrier protein]. (3R)-3-Hydroxyacyl-[acyl-carrier protein] + NADP+ <=> 3-Oxoacyl-[acyl-carrier protein] + NADPH + H+ (R02767, EC 1.1.1.100). Catalysed by 3-oxoacyl-[acyl-carrier protein] reductase: PXO_02878, PXO_03629, fabG.
* (3R)-3-Hydroxyacyl-[acyl-carrier protein] <=> trans-2,3-Dehydroacyl-[acyl-carrier protein]. (3R)-3-Hydroxyacyl-[acyl-carrier protein] <=> trans-2,3-Dehydroacyl-[acyl-carrier protein] + H2O (R10208, EC 4.2.1.59). Catalysed by 3-hydroxyacyl-[acyl-carrier protein] dehydratase / trans-2-decenoyl-[acyl-carrier protein] isomerase: fabA; 3-hydroxyacyl-[acyl-carrier-protein] dehydratase: fabZ.
* trans-2,3-Dehydroacyl-[acyl-carrier protein] <=> Acyl-[acyl-carrier protein]. Acyl-[acyl-carrier protein] + NAD+ <=> trans-2,3-Dehydroacyl-[acyl-carrier protein] + NADH + H+ (R01403, EC 1.3.1.9). Catalysed by enoyl-[acyl-carrier protein] reductase / trans-2-enoyl-CoA reductase (NAD+): PXO_03458.
* Hexadecanoyl-[acp] + Malonyl-[acyl-carrier protein] => 3-Oxostearoyl-[acp]. Hexadecanoyl-[acp] + Malonyl-[acyl-carrier protein] <=> 3-Oxostearoyl-[acp] + Acyl-carrier protein + CO2 (R07762, EC 2.3.1.179, 2.3.1.41). Catalysed by 3-oxoacyl-[acyl-carrier-protein] synthase I: PXO_02883, PXO_03137; 3-oxoacyl-[acyl-carrier-protein] synthase II: PXO_02711.
* 3-Oxostearoyl-[acp] <=> (3R)-3-Hydroxyoctadecanoyl-[acyl-carrier protein]. 3-Oxostearoyl-[acp] + NADPH + H+ <=> (3R)-3-Hydroxyoctadecanoyl-[acyl-carrier protein] + NADP+ (R07763, EC 1.1.1.100). Catalysed by 3-oxoacyl-[acyl-carrier protein] reductase: PXO_02878, PXO_03629, fabG.
* (3R)-3-Hydroxyoctadecanoyl-[acyl-carrier protein] <=> (2E)-Octadecenoyl-[acp]. (3R)-3-Hydroxyoctadecanoyl-[acyl-carrier protein] <=> (2E)-Octadecenoyl-[acp] + H2O (R07764, EC 2.3.1.-, 4.2.1.-). Catalysed by 3-hydroxyacyl-[acyl-carrier-protein] dehydratase: fabZ.
* trans-Dec-2-enoyl-[acp] <=> cis-Dec-3-enoyl-[acp] (R07639, EC 5.3.3.14). Catalysed by 3-hydroxyacyl-[acyl-carrier protein] dehydratase / trans-2-decenoyl-[acyl-carrier protein] isomerase: fabA.
* Long-chain fatty acid => Long-chain acyl-CoA. ATP + Long-chain fatty acid + CoA <=> AMP + Diphosphate + Long-chain acyl-CoA (R00390, EC 6.2.1.3). Catalysed by long-chain-fatty-acid---CoA ligase: rpfB, PXO_02331.

[Other genes on the map]
* acpP (PXO_02710): acyl carrier protein [K02078]
* PXO_03737: xanthomonadin biosynthesis acyl carrier protein [K02078]

The pathway described above: Fatty acid biosynthesis - Xanthomonas oryzae pv. oryzae PXO99A
KEGG pathway xop00061
Class: Metabolism > Lipid metabolism

[Modules complete in this genome]
* beta-Oxidation, acyl-CoA synthesis (M00086)
* Fatty acid biosynthesis, initiation (M00082)
* Fatty acid biosynthesis, elongation (M00083)
